# Metabolic pathways - Myroides odoratimimus (part 6 of 6)
KEGG pathway mod01100
Organism: Myroides odoratimimus (Prokaryotes > Bacteria > Bacteroidota > Myroides)
Genes are placed on KEGG's reference pathway by orthology. The organism may not use every step.

## Further reactions
* Links Enzyme N6-(lipoyl)lysine + 4-Methyl-2-oxopentanoate and [Dihydrolipoyllysine-residue (2-methylpropanoyl)transferase] S-(3-methylbutanoyl)dihydrolipoyllysine. 4-Methyl-2-oxopentanoate + Enzyme N6-(lipoyl)lysine <=> [Dihydrolipoyllysine-residue (2-methylpropanoyl)transferase] S-(3-methylbutanoyl)dihydrolipoyllysine + CO2 (R01702, EC 1.2.4.4). Catalysed by 2-oxoisovalerate dehydrogenase E1 component: AS202_11890.
* L-Alanine <=> Pyruvate. L-Alanine + NAD+ + H2O <=> Pyruvate + Ammonia + NADH + H+ (R00396, EC 1.4.1.1). Catalysed by alanine dehydrogenase: AS202_13415.
* L-Alanine <=> D-Alanine (R00401, EC 5.1.1.1). Catalysed by Alr-MurF fusion protein: AS202_03995.
* Indole <=> L-Tryptophan. L-Serine + Indole <=> L-Tryptophan + H2O (R00674, EC 4.2.1.20). Catalysed by tryptophan synthase alpha chain: AS202_06490; tryptophan synthase beta chain: AS202_00580, AS202_06495.
* Pyridoxal phosphate <=> Pyridoxamine phosphate. Pyridoxamine phosphate + H2O + Oxygen <=> Pyridoxal phosphate + Ammonia + Hydrogen peroxide (R00277, EC 1.4.3.5). Catalysed by pyridoxamine 5'-phosphate oxidase: AS202_17595.
* Pyridoxamine phosphate <=> Pyridoxamine. ATP + Pyridoxamine <=> ADP + Pyridoxamine phosphate (R02493, EC 2.7.1.35). Catalysed by pyridoxine kinase: AS202_11310.
* D-Gluconic acid <=> D-Glucono-1,5-lactone. D-Glucono-1,5-lactone + H2O <=> D-Gluconic acid (R01519, EC 3.1.1.17). Catalysed by gluconolactonase: AS202_00270.
* O-Phospho-L-serine <=> L-Cysteine. O-Phospho-L-serine + Hydrogen sulfide <=> L-Cysteine + Orthophosphate (R07274, EC 2.5.1.47). Catalysed by cysteine synthase: AS202_16465.
* Thymidine <=> dTMP. ATP + Thymidine <=> ADP + dTMP (R01567, EC 2.7.1.21). Catalysed by thymidine kinase: AS202_06765.
* dTTP <=> dTMP. dTTP + H2O <=> dTMP + Diphosphate (R11323, EC 3.6.1.-). Catalysed by nucleoside triphosphate pyrophosphatase: AS202_11755.
* Thymidine <=> dTMP. dTMP + H2O <=> Thymidine + Orthophosphate (R01569, EC 3.1.3.5). Catalysed by 5'/3'-nucleotidase: AS202_07345.
* 7,8-Diaminononanoate <=> 8-Amino-7-(carboxyamino)nonanoate. 7,8-Diaminononanoate + CO2 <=> 8-Amino-7-(carboxyamino)nonanoate (R12933, EC 6.3.3.3). Catalysed by dethiobiotin synthetase: AS202_18185.
* 3-Hydroxypimeloyl-CoA <=> 3-Oxopimeloyl-CoA. 3-Hydroxypimeloyl-CoA + NAD+ <=> 3-Oxopimeloyl-CoA + NADH + H+ (R05305, EC 1.1.1.35). Catalysed by 3-hydroxyacyl-CoA dehydrogenase: AS202_12945.
* 3-Oxopimeloyl-CoA <=> Glutaryl-CoA. 3-Oxopimeloyl-CoA + CoA <=> Glutaryl-CoA + Acetyl-CoA (R05586, EC 2.3.1.16). Catalysed by acetyl-CoA acyltransferase: AS202_12940.
* Biotin <=> Biotinyl-5'-AMP. ATP + Biotin <=> Diphosphate + Biotinyl-5'-AMP (R01074, EC 6.3.4.15). Catalysed by BirA family transcriptional regulator, biotin operon repressor / biotin---[acetyl-CoA-carboxylase] ligase: AS202_00725.
* Biotinyl-5'-AMP <=> Holo-[carboxylase]. Biotinyl-5'-AMP + Apo-[carboxylase] <=> AMP + Holo-[carboxylase] (R05145, EC 6.3.4.15). Catalysed by BirA family transcriptional regulator, biotin operon repressor / biotin---[acetyl-CoA-carboxylase] ligase: AS202_00725.
* Urea <=> HCO3-. Urea + 2 H2O <=> HCO3- + 2 Ammonia (R13420, EC 3.5.1.5). Catalysed by urease subunit alpha: ureC (AS202_17905); urease subunit beta: AS202_17900; urease subunit gamma: AS202_17895.
* HCO3- <=> CO2. HCO3- + H+ <=> CO2 + H2O (R10092, EC 4.2.1.1). Catalysed by carbonic anhydrase: AS202_11595, AS202_11600, AS202_13175.
* Tetrahydrobiopterin <=> 4a-Hydroxytetrahydrobiopterin. L-Phenylalanine + Tetrahydrobiopterin + Oxygen <=> L-Tyrosine + 4a-Hydroxytetrahydrobiopterin (R07211, EC 1.14.16.1). Catalysed by phenylalanine-4-hydroxylase: AS202_03075.
* Tetrahydrobiopterin <=> 7,8-Dihydrobiopterin. Tetrahydrobiopterin + NADP+ <=> 7,8-Dihydrobiopterin + NADPH + H+ (R11765, EC 1.5.1.3). Catalysed by dihydrofolate reductase: AS202_08810.
* Trimethylamine <=> Trimethylamine N-oxide. Trimethylamine + NADPH + H+ + Oxygen <=> Trimethylamine N-oxide + NADP+ + H2O (R05623, EC 1.14.13.148). Catalysed by trimethylamine monooxygenase: AS202_03260.
* Propanoate <=> Propanoyl-CoA. ATP + Propanoate + CoA <=> AMP + Diphosphate + Propanoyl-CoA (R00925, EC 6.2.1.1). Catalysed by acetyl-CoA synthetase: AS202_19535.
* D-Tagatose 6-phosphate <=> D-Tagatose 1,6-bisphosphate. D-Tagatose 6-phosphate + ATP <=> D-Tagatose 1,6-bisphosphate + ADP (R03236, EC 2.7.1.11). Catalysed by 6-phosphofructokinase 1: AS202_12645.
* D-Tagatose 6-phosphate <=> D-Tagatose 1,6-bisphosphate. CTP + D-Tagatose 6-phosphate <=> CDP + D-Tagatose 1,6-bisphosphate (R03237, EC 2.7.1.11). Catalysed by 6-phosphofructokinase 1: AS202_12645.
* D-Tagatose 6-phosphate <=> D-Tagatose 1,6-bisphosphate. UTP + D-Tagatose 6-phosphate <=> UDP + D-Tagatose 1,6-bisphosphate (R03238, EC 2.7.1.11). Catalysed by 6-phosphofructokinase 1: AS202_12645.
* D-Tagatose 6-phosphate <=> D-Tagatose 1,6-bisphosphate. ITP + D-Tagatose 6-phosphate <=> IDP + D-Tagatose 1,6-bisphosphate (R03239, EC 2.7.1.11). Catalysed by 6-phosphofructokinase 1: AS202_12645.
* 4-Aminobutyraldehyde <=> 4-Aminobutanoate. 4-Aminobutyraldehyde + NADP+ + H2O <=> 4-Aminobutanoate + NADPH + H+ (R01986, EC 1.2.1.3). Catalysed by aldehyde dehydrogenase (NAD+): AS202_13070.
* 4-Aminobutyraldehyde <=> 4-Aminobutanoate. 4-Aminobutyraldehyde + NAD+ + H2O <=> 4-Aminobutanoate + NADH + H+ (R02549, EC 1.2.1.3). Catalysed by aldehyde dehydrogenase (NAD+): AS202_13070.
* Putrescine <=> N-Acetylputrescine. Acetyl-CoA + Putrescine <=> CoA + N-Acetylputrescine (R01154, EC 2.3.1.57). Catalysed by diamine N-acetyltransferase: AS202_11155, AS202_12430.
* 5-Hydroxy-N-formylkynurenine <=> 5-Hydroxykynurenine. 5-Hydroxy-N-formylkynurenine + H2O <=> 5-Hydroxykynurenine + Formate (R04911, EC 3.5.1.9). Catalysed by arylformamidase: AS202_07180.
* 3,4-Dihydroxymandelaldehyde <=> 3,4-Dihydroxyphenylethyleneglycol. 3,4-Dihydroxyphenylethyleneglycol + NAD+ <=> 3,4-Dihydroxymandelaldehyde + NADH + H+ (R04880, EC 1.1.1.1). Catalysed by alcohol dehydrogenase, propanol-preferring: AS202_17980.
* L-Glutamate 5-semialdehyde <=> L-Glutamate. L-Glutamate 5-semialdehyde + NAD+ + H2O <=> L-Glutamate + NADH + H+ (R00245, EC 1.2.1.88). Catalysed by 1-pyrroline-5-carboxylate dehydrogenase: AS202_07590.
* 3'-Phosphoadenylyl sulfate <=> Adenylyl sulfate. 3'-Phosphoadenylyl sulfate + H2O <=> Adenylyl sulfate + Orthophosphate (R00508, EC 3.1.3.7). Catalysed by bifunctional oligoribonuclease and PAP phosphatase NrnA: AS202_09510.
* sn-Glycerol 3-phosphate <=> Glycerone phosphate. sn-Glycerol 3-phosphate + NAD+ <=> Glycerone phosphate + NADH + H+ (R00842, EC 1.1.1.94). Catalysed by glycerol-3-phosphate dehydrogenase (NAD(P)+): AS202_05875.
* sn-Glycerol 3-phosphate <=> Glycerone phosphate. sn-Glycerol 3-phosphate + NADP+ <=> Glycerone phosphate + NADPH + H+ (R00844, EC 1.1.1.94). Catalysed by glycerol-3-phosphate dehydrogenase (NAD(P)+): AS202_05875.
* 1-Organyl-2-lyso-sn-glycero-3-phosphocholine <=> 1-Radyl-2-acyl-sn-glycero-3-phosphocholine. 1-Radyl-2-acyl-sn-glycero-3-phosphocholine + H2O <=> 1-Organyl-2-lyso-sn-glycero-3-phosphocholine + Carboxylate (R07387, EC 3.1.1.4). Catalysed by phospholipase A1/A2: AS202_14565.
* 1,2-Diacyl-sn-glycerol <=> Phosphatidate. ATP + 1,2-Diacyl-sn-glycerol <=> ADP + Phosphatidate (R02240, EC 2.7.1.107). Catalysed by diacylglycerol kinase (ATP): AS202_14460.
* N-Acetyl-D-glucosamine 6-phosphate <=> N-Acetylmuramic acid 6-phosphate. (R)-Lactate + N-Acetyl-D-glucosamine 6-phosphate <=> N-Acetylmuramic acid 6-phosphate + H2O (R08555, EC 4.2.1.126). Catalysed by N-acetylmuramic acid 6-phosphate etherase: AS202_16335.
* 1-Aminocyclopropane-1-carboxylate <=> 2-Oxobutanoate. 1-Aminocyclopropane-1-carboxylate + H2O <=> 2-Oxobutanoate + Ammonia (R00997, EC 3.5.99.7). Catalysed by 1-aminocyclopropane-1-carboxylate deaminase: AS202_03055.
* Phytic acid <=> D-myo-Inositol 1,2,4,5,6-pentakisphosphate. Phytic acid + H2O <=> D-myo-Inositol 1,2,4,5,6-pentakisphosphate + Orthophosphate (R03371, EC 3.1.3.8). Catalysed by 3-phytase: AS202_12025.
* Cardiolipin <=> Phosphatidylglycerol. 2 Phosphatidylglycerol <=> Cardiolipin + Glycerol (R07390, EC 2.7.8.-). Catalysed by cardiolipin synthase A/B: AS202_01345.
* D-Glucose 6-phosphate <=> D-Fructose 6-phosphate (R00771, EC 5.3.1.9). Catalysed by glucose-6-phosphate isomerase: pgi.
* Glutathione <=> Cys-Gly. Glutathione + H2O <=> Cys-Gly + L-Glutamate (R00494, EC 3.4.19.13). Catalysed by gamma-glutamyltranspeptidase / glutathione hydrolase: AS202_11485.
* Cys-Gly <=> Glycine + L-Cysteine. Cys-Gly + H2O <=> L-Cysteine + Glycine (R00899, EC 3.4.11.1, 3.4.13.-). Catalysed by leucyl aminopeptidase: AS202_02680; dipeptidase D: AS202_12850.
* Glutathione <=> (5-L-Glutamyl)-L-amino acid. Glutathione + L-Amino acid <=> Cys-Gly + (5-L-Glutamyl)-L-amino acid (R01262, EC 2.3.2.2). Catalysed by gamma-glutamyltranspeptidase / glutathione hydrolase: AS202_11485.
* R-S-Glutathione <=> R-S-Cysteinylglycine. R-S-Glutathione + H2O <=> R-S-Cysteinylglycine + L-Glutamate (R03916, EC 2.3.2.2). Catalysed by gamma-glutamyltranspeptidase / glutathione hydrolase: AS202_11485.
* R-S-Cysteinylglycine <=> S-Substituted L-cysteine. R-S-Cysteinylglycine + H2O <=> S-Substituted L-cysteine + Glycine (R04951, EC 3.4.11.1, 3.4.13.-). Catalysed by leucyl aminopeptidase: AS202_02680; dipeptidase D: AS202_12850.
* Glutathione disulfide <=> Glutathione. Hydrogen peroxide + 2 Glutathione <=> Glutathione disulfide + 2 H2O (R00274, EC 1.11.1.9). Catalysed by glutathione peroxidase: AS202_17530.
* Nitroalkane <=> Nitrite. Ethylnitronate + Oxygen + Reduced FMN <=> Acetaldehyde + Nitrite + FMN + H2O (R00025, EC 1.13.12.16). Catalysed by nitronate monooxygenase: AS202_14515, AS202_19080.
* L-Asparagine <=> L-Aspartate. ATP + L-Aspartate + Ammonia <=> AMP + Diphosphate + L-Asparagine (R00483, EC 6.3.1.1). Catalysed by aspartate--ammonia ligase: AS202_05735.
* L-Asparagine <=> L-Aspartate. L-Asparagine + H2O <=> L-Aspartate + Ammonia (R00485, EC 3.5.1.1). Catalysed by L-asparaginase: ansB (AS202_01190), AS202_06825.
* L-Asparagine <=> L-Aspartate. ATP + L-Aspartate + L-Glutamine + H2O <=> AMP + Diphosphate + L-Asparagine + L-Glutamate (R00578, EC 6.3.5.4). Catalysed by asparagine synthase (glutamine-hydrolysing): AS202_05225.
* ITP <=> IMP. ITP + H2O <=> IMP + Diphosphate (R00720, EC 3.6.1.66). Catalysed by XTP/dITP diphosphohydrolase: AS202_13390.
* ITP <=> IDP. ATP + IDP <=> ADP + ITP (R00722, EC 2.7.4.6). Catalysed by nucleoside-diphosphate kinase: AS202_00545.
* Ethanol <=> Acetaldehyde. Ethanol + NADP+ <=> Acetaldehyde + NADPH + H+ (R00746, EC 1.1.1.2). Catalysed by alcohol dehydrogenase (NADP+): AS202_12510.
* Ethanol <=> Acetaldehyde. Ethanol + NAD+ <=> Acetaldehyde + NADH + H+ (R00754, EC 1.1.1.1). Catalysed by alcohol dehydrogenase, propanol-preferring: AS202_17980.
* Dolichyl phosphate D-mannose <=> GDP-mannose + Dolichyl phosphate. GDP-mannose + Dolichyl phosphate <=> GDP + Dolichyl phosphate D-mannose (R01009, EC 2.4.1.83). Catalysed by dolichol-phosphate mannosyltransferase: AS202_03670.
* O-Acetyl-L-homoserine <=> L-Homocysteine. O-Acetyl-L-homoserine + Hydrogen sulfide <=> L-Homocysteine + Acetate (R01287, EC 2.5.1.49). Catalysed by O-acetylhomoserine (thiol)-lyase: AS202_07010.
* 2-Oxosuccinamate <=> Oxaloacetate. 2-Oxosuccinamate + H2O <=> Oxaloacetate + Ammonia (R00348, EC 3.5.1.3). Catalysed by omega-amidase: AS202_04525.
* Cob(I)alamin <=> Cobamide coenzyme. ATP + Cob(I)alamin <=> Triphosphate + Cobamide coenzyme (R01492, EC 2.5.1.17). Catalysed by cob(I)alamin adenosyltransferase: AS202_09485.
* Deoxycytidine <=> dCMP. dCMP + H2O <=> Deoxycytidine + Orthophosphate (R01664, EC 3.1.3.5). Catalysed by 5'/3'-nucleotidase: AS202_07345.
* Deoxycytidine <=> dCMP. ATP + Deoxycytidine <=> ADP + dCMP (R01666, EC 2.7.1.74). Catalysed by deoxyadenosine/deoxycytidine kinase: AS202_08820.
* Pyridoxal <=> Pyridoxamine. Pyridoxamine + H2O + Oxygen <=> Pyridoxal + Ammonia + Hydrogen peroxide (R01710, EC 1.4.3.5). Catalysed by pyridoxamine 5'-phosphate oxidase: AS202_17595.
* Pyridoxal <=> Pyridoxine. Pyridoxine + Oxygen <=> Pyridoxal + Hydrogen peroxide (R01711, EC 1.4.3.5). Catalysed by pyridoxamine 5'-phosphate oxidase: AS202_17595.
* (R)-S-Lactoylglutathione <=> (R)-Lactate. (R)-S-Lactoylglutathione + H2O <=> Glutathione + (R)-Lactate (R01736, EC 3.1.2.6). Catalysed by hydroxyacylglutathione hydrolase: AS202_04025, AS202_06800.
* O-Acetyl-L-homoserine <=> L-Homocysteine. O-Acetyl-L-homoserine + Thiosulfate + Thioredoxin + H+ <=> L-Homocysteine + Sulfite + Thioredoxin disulfide + Acetate (R02026). Catalysed by O-acetylhomoserine (thiol)-lyase: AS202_07010.
* Imidazole-4-acetaldehyde <=> Imidazole-4-acetate. Imidazole-4-acetaldehyde + NAD+ + H2O <=> Imidazole-4-acetate + NADH + H+ (R04065, EC 1.2.1.3). Catalysed by aldehyde dehydrogenase (NAD+): AS202_13070.
* Mannitol <=> D-Mannitol 1-phosphate. D-Mannitol 1-phosphate + H2O <=> Mannitol + Orthophosphate (R02167, EC 3.1.3.22). Catalysed by mannitol-1-/sugar-/sorbitol-6-/2-deoxyglucose-6-phosphatase: AS202_07575.
* Arachidonate <=> Phosphatidylcholine. Phosphatidylcholine + H2O <=> 1-Acyl-sn-glycero-3-phosphocholine + Arachidonate (R01317, EC 3.1.1.4). Catalysed by phospholipase A1/A2: AS202_14565.
* Nicotinamide-beta-riboside <=> Nicotinamide. Nicotinamide-beta-riboside + Orthophosphate <=> Nicotinamide + alpha-D-Ribose 1-phosphate (R02294, EC 2.4.2.1). Catalysed by purine-nucleoside phosphorylase: AS202_10490.
* Nicotinamide-beta-riboside <=> Nicotinamide D-ribonucleotide. Nicotinamide D-ribonucleotide + H2O <=> Nicotinamide-beta-riboside + Orthophosphate (R02323, EC 3.1.3.5). Catalysed by 5'/3'-nucleotidase: AS202_07345.
* Nicotinamide D-ribonucleotide <=> NAD+. ATP + Nicotinamide D-ribonucleotide <=> Diphosphate + NAD+ (R00137, EC 2.7.7.18). Catalysed by nicotinate-nucleotide adenylyltransferase: AS202_05865.
* Deoxycytidine <=> Deoxyuridine. Deoxycytidine + H2O <=> Deoxyuridine + Ammonia (R02485, EC 3.5.4.5). Catalysed by cytidine deaminase: AS202_01700, AS202_13215.
* Deoxyuridine <=> dUMP. ATP + Deoxyuridine <=> ADP + dUMP (R02099, EC 2.7.1.21). Catalysed by thymidine kinase: AS202_06765.
* Deoxyuridine <=> dUMP. dUMP + H2O <=> Deoxyuridine + Orthophosphate (R02102, EC 3.1.3.5). Catalysed by 5'/3'-nucleotidase: AS202_07345.
* Deoxyuridine <=> Uracil. Deoxyuridine + Orthophosphate <=> Uracil + 2-Deoxy-D-ribose 1-phosphate (R02484, EC 2.4.2.3, 2.4.2.1). Catalysed by uridine phosphorylase: AS202_13495; purine-nucleoside phosphorylase: AS202_10490.
* (R)-S-Lactoylglutathione <=> Methylglyoxal. (R)-S-Lactoylglutathione <=> Glutathione + Methylglyoxal (R02530, EC 4.4.1.5). Catalysed by lactoylglutathione lyase: AS202_01910.
* beta-D-Fructose 6-phosphate <=> alpha-D-Glucose 6-phosphate. alpha-D-Glucose 6-phosphate <=> beta-D-Fructose 6-phosphate (R02740, EC 5.3.1.9). Catalysed by glucose-6-phosphate isomerase: pgi.
* 2-Deoxy-D-ribose 5-phosphate <=> D-Glyceraldehyde 3-phosphate. 2-Deoxy-D-ribose 5-phosphate <=> D-Glyceraldehyde 3-phosphate + Acetaldehyde (R01066, EC 4.1.2.4). Catalysed by deoxyribose-phosphate aldolase: AS202_08235.
* 3-Oxoacyl-[acyl-carrier protein] <=> (3R)-3-Hydroxyacyl-[acyl-carrier protein]. (3R)-3-Hydroxyacyl-[acyl-carrier protein] + NADP+ <=> 3-Oxoacyl-[acyl-carrier protein] + NADPH + H+ (R02767, EC 1.1.1.100). Catalysed by 3-oxoacyl-[acyl-carrier protein] reductase: AS202_05560, AS202_19090.
* (3R)-3-Hydroxyacyl-[acyl-carrier protein] <=> trans-2,3-Dehydroacyl-[acyl-carrier protein]. (3R)-3-Hydroxyacyl-[acyl-carrier protein] <=> trans-2,3-Dehydroacyl-[acyl-carrier protein] + H2O (R10208, EC 4.2.1.59). Catalysed by 3-hydroxyacyl-[acyl-carrier-protein] dehydratase: AS202_05445; UDP-3-O-[3-hydroxymyristoyl] N-acetylglucosamine deacetylase / 3-hydroxyacyl-[acyl-carrier-protein] dehydratase: AS202_14030.
* UDP-N-acetylmuramoyl-L-alanine <=> UDP-N-acetylmuramoyl-L-alanyl-D-glutamate. ATP + UDP-N-acetylmuramoyl-L-alanine + D-Glutamate <=> ADP + Orthophosphate + UDP-N-acetylmuramoyl-L-alanyl-D-glutamate (R02783, EC 6.3.2.9). Catalysed by UDP-N-acetylmuramoylalanine--D-glutamate ligase: AS202_03590.
* UDP-N-acetylmuramoyl-L-alanyl-gamma-D-glutamyl-L-lysine <=> UDPMurNAc(oyl-L-Ala-D-gamma-Glu-L-Lys-D-Ala-D-Ala). ATP + UDP-N-acetylmuramoyl-L-alanyl-gamma-D-glutamyl-L-lysine + D-Alanyl-D-alanine <=> ADP + Orthophosphate + UDPMurNAc(oyl-L-Ala-D-gamma-Glu-L-Lys-D-Ala-D-Ala) (R04573, EC 6.3.2.10). Catalysed by Alr-MurF fusion protein: AS202_03995; UDP-N-acetylmuramoyl-tripeptide--D-alanyl-D-alanine ligase: AS202_01715.
* UDPMurNAc(oyl-L-Ala-D-gamma-Glu-L-Lys-D-Ala-D-Ala) <=> MurAc(oyl-L-Ala-D-gamma-Glu-L-Lys-D-Ala-D-Ala)-diphospho-undecaprenol. UDPMurNAc(oyl-L-Ala-D-gamma-Glu-L-Lys-D-Ala-D-Ala) + di-trans,poly-cis-Undecaprenyl phosphate <=> UMP + MurAc(oyl-L-Ala-D-gamma-Glu-L-Lys-D-Ala-D-Ala)-diphospho-undecaprenol (R05629, EC 2.7.8.13). Catalysed by phospho-N-acetylmuramoyl-pentapeptide-transferase: AS202_03595.
* MurAc(oyl-L-Ala-D-gamma-Glu-L-Lys-D-Ala-D-Ala)-diphospho-undecaprenol <=> Undecaprenyl-diphospho-N-acetylmuramoyl-(N-acetylglucosamine)-L-alanyl-gamma-D-glutamyl-L-lysyl-D-alanyl-D-alanine. MurAc(oyl-L-Ala-D-gamma-Glu-L-Lys-D-Ala-D-Ala)-diphospho-undecaprenol + UDP-N-acetyl-alpha-D-glucosamine <=> Undecaprenyl-diphospho-N-acetylmuramoyl-(N-acetylglucosamine)-L-alanyl-gamma-D-glutamyl-L-lysyl-D-alanyl-D-alanine + UDP (R05662, EC 2.4.1.227). Catalysed by UDP-N-acetylglucosamine--N-acetylmuramyl-(pentapeptide) pyrophosphoryl-undecaprenol N-acetylglucosamine transferase: AS202_03580.
* Undecaprenyl-diphospho-N-acetylmuramoyl-(N-acetylglucosamine)-L-alanyl-gamma-D-glutamyl-L-lysyl-D-alanyl-D-alanine <=> Undecaprenyl-diphospho-N-acetylmuramoyl-(N-acetylglucosamine)-L-alanyl-D-isoglutaminyl-L-lysyl-D-alanyl-D-alanine. ATP + Undecaprenyl-diphospho-N-acetylmuramoyl-(N-acetylglucosamine)-L-alanyl-gamma-D-glutamyl-L-lysyl-D-alanyl-D-alanine + Ammonia <=> ADP + Orthophosphate + Undecaprenyl-diphospho-N-acetylmuramoyl-(N-acetylglucosamine)-L-alanyl-D-isoglutaminyl-L-lysyl-D-alanyl-D-alanine (R05030, EC 6.3.5.13). Catalysed by lipid II isoglutaminyl synthase (glutamine-hydrolysing): AS202_13950.
* XTP <=> Xanthosine 5'-phosphate. XTP + H2O <=> Xanthosine 5'-phosphate + Diphosphate (R02720, EC 3.6.1.66). Catalysed by XTP/dITP diphosphohydrolase: AS202_13390.
* Pantetheine <=> Pantetheine 4'-phosphate. ATP + Pantetheine <=> ADP + Pantetheine 4'-phosphate (R02971, EC 2.7.1.33). Catalysed by type III pantothenate kinase: AS202_08655.
* UDP-N-acetylmuramoyl-L-alanine <=> UDP-N-acetylmuramate. ATP + UDP-N-acetylmuramate + L-Alanine <=> ADP + Orthophosphate + UDP-N-acetylmuramoyl-L-alanine (R03193, EC 6.3.2.8). Catalysed by UDP-N-acetylmuramate--alanine ligase: AS202_03575.
* 4-Trimethylammoniobutanal <=> 4-Trimethylammoniobutanoate. 4-Trimethylammoniobutanal + NAD+ + H2O <=> 4-Trimethylammoniobutanoate + NADH + H+ (R03283, EC 1.2.1.3). Catalysed by aldehyde dehydrogenase (NAD+): AS202_13070.
* Vitamin K1 epoxide <=> Phylloquinol. Gla protein + Vitamin K1 epoxide + H2O <=> Gla protein precursor + Phylloquinol + CO2 + Oxygen (R05144, EC 4.1.1.90). Catalysed by vitamin K-dependent gamma-carboxylase: AS202_06700.
* 3'-AMP <=> Adenosine. 3'-AMP + H2O <=> Adenosine + Orthophosphate (R01562, EC 3.1.3.6). Catalysed by 5'/3'-nucleotidase: AS202_07345.
* 3'-UMP <=> Uridine. 3'-UMP + H2O <=> Uridine + Orthophosphate (R01877, EC 3.1.3.6). Catalysed by 5'/3'-nucleotidase: AS202_07345.
* Carbamate <=> Carbamoyl phosphate. ATP + Carbamate <=> ADP + Carbamoyl phosphate (R01395, EC 6.3.5.5). Catalysed by carbamoyl-phosphate synthase large subunit: AS202_10160; carbamoyl-phosphate synthase small subunit: AS202_02270.
* D-Allose 6-phosphate <=> D-Allulose 6-phosphate (R09030, EC 5.3.1.6). Catalysed by ribose 5-phosphate isomerase B: AS202_05335.
* L-Selenocysteine <=> L-Alanine + Hydrogen selenide. L-Selenocysteine + Reduced acceptor <=> Hydrogen selenide + L-Alanine + Acceptor (R03599, EC 4.4.1.16). Catalysed by cysteine desulfurase / selenocysteine lyase: AS202_05710.
* Linoleate <=> Phosphatidylcholine. Phosphatidylcholine + H2O <=> 1-Acyl-sn-glycero-3-phosphocholine + Linoleate (R07064, EC 3.1.1.4). Catalysed by phospholipase A1/A2: AS202_14565.
* Glutaminyl-tRNA <=> L-Glutamine. ATP + L-Glutamine + tRNA(Gln) <=> AMP + Diphosphate + Glutaminyl-tRNA (R03652, EC 6.1.1.18). Catalysed by glutaminyl-tRNA synthetase: AS202_05380.
* Phylloquinone <=> Phylloquinol. Phylloquinone + NADH + H+ <=> Phylloquinol + NAD+ (R03816, EC 1.6.5.2). Catalysed by NAD(P)H dehydrogenase (quinone): AS202_09780, AS202_12745; NAD(P)H dehydrogenase (quinone): AS202_05310.
* 3'-CMP <=> Cytidine. 3'-CMP + H2O <=> Cytidine + Orthophosphate (R02370, EC 3.1.3.6). Catalysed by 5'/3'-nucleotidase: AS202_07345.
* O-1-Alk-1-enyl-2-acyl-sn-glycero-3-phosphoethanolamine <=> 1-Alkenyl-2-acylglycerol. O-1-Alk-1-enyl-2-acyl-sn-glycero-3-phosphoethanolamine + H2O <=> 1-Alkenyl-2-acylglycerol + Ethanolamine phosphate (R07381, EC 3.1.4.3). Catalysed by phospholipase C: AS202_01050.
* 5-Hydroxyindoleacetaldehyde <=> 5-Hydroxyindoleacetate. 5-Hydroxyindoleacetaldehyde + NAD+ + H2O <=> 5-Hydroxyindoleacetate + H+ + NADH (R04903, EC 1.2.1.3). Catalysed by aldehyde dehydrogenase (NAD+): AS202_13070.
* Selenohomocysteine <=> L-Selenomethionine. Selenohomocysteine + 5-Methyltetrahydropteroyltri-L-glutamate <=> L-Selenomethionine + Tetrahydropteroyltri-L-glutamate (R09365, EC 2.1.1.13, 2.1.1.14). Catalysed by 5-methyltetrahydrofolate--homocysteine methyltransferase: AS202_06985; 5-methyltetrahydropteroyltriglutamate--homocysteine methyltransferase: AS202_00190.
* L-Selenomethionine <=> Selenomethionyl-tRNA(Met). ATP + L-Selenomethionine + tRNA(Met) <=> AMP + Diphosphate + Selenomethionyl-tRNA(Met) (R04773, EC 6.1.1.10). Catalysed by methionyl-tRNA synthetase: AS202_06360.
* Guanosine 3'-phosphate <=> Guanosine. Guanosine 3'-phosphate + H2O <=> Guanosine + Orthophosphate (R02148, EC 3.1.3.6). Catalysed by 5'/3'-nucleotidase: AS202_07345.
* trans-3-Chloroacrylic acid <=> trans-3-Chloroallyl aldehyde. trans-3-Chloroallyl aldehyde + H2O <=> trans-3-Chloroacrylic acid + 2 H+ (R05237, EC 1.2.1.3). Catalysed by aldehyde dehydrogenase (NAD+): AS202_13070.
* trans-3-Chloroallyl aldehyde <=> trans-3-Chloro-2-propene-1-ol. trans-3-Chloro-2-propene-1-ol + NAD+ <=> trans-3-Chloroallyl aldehyde + NADH + H+ (R05233, EC 1.1.1.1). Catalysed by alcohol dehydrogenase, propanol-preferring: AS202_17980.
* cis-3-Chloroacrylic acid <=> cis-3-Chloroallyl aldehyde. cis-3-Chloroallyl aldehyde + H2O <=> cis-3-Chloroacrylic acid + 2 H+ (R05238, EC 1.2.1.3). Catalysed by aldehyde dehydrogenase (NAD+): AS202_13070.
* cis-3-Chloroallyl aldehyde <=> cis-3-Chloro-2-propene-1-ol. cis-3-Chloro-2-propene-1-ol + NAD+ <=> cis-3-Chloroallyl aldehyde + NADH + H+ (R05234, EC 1.1.1.1). Catalysed by alcohol dehydrogenase, propanol-preferring: AS202_17980.
* Chloroacetic acid <=> Chloroacetaldehyde. Chloroacetaldehyde + NAD+ + H2O <=> Chloroacetic acid + NADH + H+ (R05286, EC 1.2.1.3). Catalysed by aldehyde dehydrogenase (NAD+): AS202_13070.
* L-Allothreonine <=> Glycine. L-Allothreonine <=> Glycine + Acetaldehyde (R06171, EC 4.1.2.48). Catalysed by threonine aldolase: AS202_14440, AS202_15885.
* 1-(1-Alkenyl)-sn-glycero-3-phosphoethanolamine <=> O-1-Alk-1-enyl-2-acyl-sn-glycero-3-phosphoethanolamine. O-1-Alk-1-enyl-2-acyl-sn-glycero-3-phosphoethanolamine + H2O <=> 1-(1-Alkenyl)-sn-glycero-3-phosphoethanolamine + Carboxylate (R07379, EC 3.1.1.4). Catalysed by phospholipase A1/A2: AS202_14565.
* 2,3-Epoxymenaquinone <=> Menaquinol. 2,3-Epoxymenaquinone + Gla protein + H2O <=> Menaquinol + Gla protein precursor + CO2 + Oxygen (R09991, EC 4.1.1.90). Catalysed by vitamin K-dependent gamma-carboxylase: AS202_06700.
* L-Allothreonine <=> L-2-Amino-3-oxobutanoic acid. L-Allothreonine + NADP+ <=> L-2-Amino-3-oxobutanoic acid + NADPH + H+ (R10851, EC 1.1.1.381). Catalysed by 3-hydroxy acid dehydrogenase / malonic semialdehyde reductase: AS202_07645.
* (S)-2-Aminobutanoate <=> 2-Oxobutanoate. (S)-2-Aminobutanoate + 2-Oxoglutarate <=> 2-Oxobutanoate + L-Glutamate (R10991, EC 2.6.1.42). Catalysed by branched-chain amino acid aminotransferase: AS202_09795, AS202_16370.
* H. pylori KDO2-lipid IVA <=> Stearoyl-KDO2-lipid IVA. Octadecanoyl-[acyl-carrier protein] + H. pylori KDO2-lipid IVA <=> Stearoyl-KDO2-lipid IVA + Acyl-carrier protein (R12193, EC 2.3.1.-). Catalysed by Kdo2-lipid IVA lauroyltransferase/acyltransferase: AS202_14425, AS202_16495.
* Acyl-[acyl-carrier protein] + Malonyl-[acyl-carrier protein] <=> 3-Oxoacyl-[acyl-carrier protein] + CO2 + Acyl-carrier protein (R02768, EC 2.3.1.179, 2.3.1.41). Catalysed by 3-oxoacyl-[acyl-carrier-protein] synthase I: AS202_05555; 3-oxoacyl-[acyl-carrier-protein] synthase II: AS202_04600, AS202_05475, AS202_05480, AS202_17075.

## Other genes on the map
* AS202_09540: cytochrome C oxidase subunit III [K00406]
* AS202_09535: cytochrome C oxidase subunit IV [K00407]
* AS202_05925: ATP synthase F0 subunit A [K02108]
* AS202_05935: ATP F0F1 synthase subunit B [K02109]
* AS202_05930: ATP synthase subunit C [K02110]
* AS202_05945: ATP synthase subunit alpha [K02111; EC 7.1.2.2, 7.2.2.1]
* AS202_06195: ATP synthase subunit beta [K02112; EC 7.1.2.2, 7.2.2.1]
* AS202_05940: ATP synthase subunit delta [K02113]
* AS202_06200: ATP synthase subunit delta [K02114]
* AS202_05950: ATP F0F1 synthase subunit gamma [K02115]
* AS202_08195: cytochrome c oxidase subunit I [K02274; EC 7.1.1.9]
* AS202_08190: cytochrome C oxidase subunit II [K02275; EC 7.1.1.9]
* AS202_08245: cytochrome oxidase subunit III [K02276; EC 7.1.1.9]
* AS202_08250: cytochrome oxidase subunit III [K02276; EC 7.1.1.9]
* AS202_08255: cytochrome C oxidase subunit IV [K02277; EC 7.1.1.9]
* AS202_18720: glucosamine-6-phosphate deaminase [K02564; EC 3.5.99.6]
* AS202_05210: hypothetical protein [K02847; EC 2.4.99.26]
* AS202_03605: penicillin-binding protein [K03587; EC 3.4.16.4]
* AS202_06930: monofunctional biosynthetic peptidoglycan transglycosylase [K03814; EC 2.4.99.28]
* AS202_13690: NADH dehydrogenase [K03885; EC 1.6.5.9]
* AS202_05985: penicillin-binding protein [K05366; EC 2.4.99.28, 3.4.16.4]
* AS202_08035: penicillin-binding protein 1C [K05367; EC 2.4.99.28]
* AS202_08685: penicillin-binding protein [K05515; EC 3.4.16.4]
* AS202_07435: quinol oxidase [K05908; EC 1.8.5.2]
* AS202_04315: cytochrome C552 [K08738]
* AS202_09610: cytochrome C [K08738]
* AS202_09530: cytochrome C oxidase Cbb3 [K15862; EC 7.1.1.9]

## Modules complete in this genome
* Lysine biosynthesis, DAP dehydrogenase pathway, aspartate => lysine (M00526)
* Valine/isoleucine biosynthesis, pyruvate => valine / 2-oxobutanoate => isoleucine (M00019)
* Cysteine biosynthesis, serine => cysteine (M00021)
* Tryptophan biosynthesis, chorismate => tryptophan (M00023)
* C10-C20 isoprenoid biosynthesis, bacteria (M00364)
* Histidine biosynthesis, PRPP => histidine (M00026)
* De novo purine biosynthesis, PRPP + glutamine => IMP (M00048)
* Adenine ribonucleotide biosynthesis, IMP => ADP,ATP (M00049)
* Guanine ribonucleotide biosynthesis, IMP => GDP,GTP (M00050)
* Pyrimidine ribonucleotide biosynthesis, UMP => UDP/UTP,CDP/CTP (M00052)
* Cytochrome c oxidase, cbb3-type (M00156)
* Deoxyribonucleotide biosynthesis, ADP/GDP/CDP/UDP => dATP/dGTP/dCTP/dUTP (M00053)
* beta-Oxidation, acyl-CoA synthesis (M00086)
* CMP-KDO biosynthesis, ribulose-5P => CMP-KDO (M00063)
* C1-unit interconversion, prokaryotes (M00140)
* Histidine degradation, histidine => N-formiminoglutamate => glutamate (M00045)
* NADH:quinone oxidoreductase, prokaryotes (M00144)
* Citrate cycle, first carbon oxidation, oxaloacetate => 2-oxoglutarate (M00010)
* Citrate cycle, second carbon oxidation, 2-oxoglutarate => oxaloacetate (M00011)
* Glycolysis, core module involving three-carbon compounds (M00002)
* Gluconeogenesis, oxaloacetate => fructose-6P (M00003)
* PRPP biosynthesis, ribose-5P => PRPP (M00005)
* Pantothenate biosynthesis, valine/L-aspartate => pantothenate (M00119)
* Pentose phosphate pathway, non-oxidative phase, fructose-6P => ribose-5P (M00007)
* Citrate cycle (TCA cycle, Krebs cycle) (M00009)
* Threonine biosynthesis, aspartate => homoserine => threonine (M00018)
* Coenzyme A biosynthesis, pantothenate => CoA (M00120)
* Heme biosynthesis, plants and bacteria, glutamate => heme (M00121)
* Biotin biosynthesis, pimeloyl-ACP/CoA => biotin (M00123)
* Cytochrome c oxidase, prokaryotes (M00155)
* Glycine cleavage system (M00621)
* Isoleucine biosynthesis, threonine => 2-oxobutanoate => isoleucine (M00570)
* F-type ATPase, prokaryotes and chloroplasts (M00157)
* Leucine biosynthesis, 2-oxoisovalerate => 2-oxoisocaproate (M00432)
* Fatty acid biosynthesis, initiation (M00082)
* Fatty acid biosynthesis, elongation (M00083)
* Pyruvate oxidation, pyruvate => acetyl-CoA (M00307)
* Phosphatidylethanolamine (PE) biosynthesis, PA => PS => PE (M00093)
* dTDP-L-Rha biosynthesis, Glc-1P => dTDP-L-Rha (M00793)
* Lipoic acid biosynthesis, plants and bacteria, octanoyl-ACP => dihydrolipoyl-E2/H (M00881)
* Proline degradation, proline => glutamate (M00970)
* Proline metabolism (M00972)
* NAD biosynthesis, tryptophan => quinolinate => NAD (M00912)
* GDP-Man biosynthesis, Fru-6P => GDP-Man (M01000)
